Phenylalanine metabolism in Anaerotignum propionicum DSM 1682
Subsystem of Anaerotignum_propionicum_DSM_1682_strain_X2_SEED_model (Waschina/gapseqEval), a genome-scale metabolic model of Anaerotignum propionicum DSM 1682. It holds 3 reactions and 6 genes.
The model file names no subsystems; reactions are grouped by the subsystem or pathway that their identifiers have in BiGG, VMH, KEGG or MetaCyc, so a group may be only a fragment of its pathway.

1. 2-phenylacetamide amidohydrolase, EC 3.5.1.4
   H2O + H+ + 2-Phenylacetamide <=> NH3 + PACT  (cytosol_0)
   Genes: fig|991789.25.peg.2745

2. acetaldehyde:NAD+ oxidoreductase (CoA-acetylating), EC 1.2.1.10
   NAD + CoA + Acetaldehyde <=> NADH + Acetyl-CoA + H+  (cytosol_0)
   Genes: fig|991789.25.peg.1156 or fig|991789.25.peg.1761

3. L-Phenylalanine:2-oxoglutarate aminotransferase, EC 2.6.1.1, 2.6.1.5, 2.6.1.57
   2-Oxoglutarate + L-Phenylalanine <=> L-Glutamate + Phenylpyruvate  (cytosol_0)
   Genes: (fig|991789.25.peg.1721 or fig|991789.25.peg.1284) or (fig|991789.25.peg.658 and unknown gene)

Genes: fig|991789.25.peg.2745, fig|991789.25.peg.1156, fig|991789.25.peg.1761, fig|991789.25.peg.1721, fig|991789.25.peg.1284, fig|991789.25.peg.658